Cyanoamino acid metabolism in Brucella melitensis NI
Subsystem of Path2Models BMID000000142593, a genome-scale metabolic model of Brucella melitensis NI. It holds 3 reactions and 4 genes.
The model assigns no subsystems; reactions are grouped by the KEGG pathway of their KEGG reaction, so a group may be only a fragment of its pathway. Arrows are two-way because the pipeline did not curate directions.

- (6R)-5,10-methylenetetrahydrofolate + H2O + glycine ⇌ L-serine + (6S)-5,6,7,8-tetrahydrofolate in the intracellular. 5,10-Methylenetetrahydrofolate:glycine hydroxymethyltransferase (EC 2.1.2.1), encoded by BMNI_I0760 or BMNI_II0676.
- NH4(+) + L-aspartate(1-) ⇌ L-asparagine zwitterion + H2O in the intracellular. L-Asparagine amidohydrolase (EC 3.5.1.1, 3.5.1.38, 3.5.5.4), encoded by BMNI_I1863 or BMNI_I1865.
- H(+) + diphosphate(3-) + AMP + L-asparagine zwitterion ⇌ NH4(+) + ATP + L-aspartate(1-) in the intracellular. L-aspartate:ammonia ligase (AMP-forming) (EC 6.3.1.1, 6.3.5.4), encoded by BMNI_I1863 or BMNI_I1865.